AGORA2 Streptococcus pneumoniae GA17328: Squalene and cholesterol synthesis
Organism: Streptococcus pneumoniae GA17328
5 reactions and 5 genes.

1. Hydroxymethylglutaryl CoA synthase (HMGCOAS), EC 2.3.3.10
   Coenzyme A + proton + Hydroxymethylglutaryl-CoA <=> Acetoacetyl-CoA + Acetyl-CoA + Water  (cytosol)
   Genes: SPAR49_RS12050
   MetaNetX MNXR100660

2. Mevalonate Kinase (ATP) Cytosol (MEVK1c)
   ATP + (R)-mevalonate => (R)-5-phosphonatomevalonate(3-) + ADP + proton  (cytosol)
   Genes: SPAR49_RS05860
   MetaNetX MNXR3507

3. Phosphomevalonate Kinase, Cytosol (PMEVKc)
   (R)-5-phosphonatomevalonate(3-) + ATP => (R)-5-Diphosphomevalonate + ADP  (cytosol)
   Genes: SPAR49_RS05870
   MetaNetX MNXR69766

4. Diphosphomevalonate Decarboxylase, Cytosol (DPMVDc)
   (R)-5-Diphosphomevalonate + ATP => ADP + Carbon dioxide + Isopentenyl diphosphate + hydrogenphosphate  (cytosol)
   Genes: SPAR49_RS05865
   MetaNetX MNXR68753

5. Isopentenyl-Diphosphate D-Isomerase (IPDDI), EC 5.3.3.2
   Isopentenyl diphosphate <=> Dimethylallyl diphosphate  (cytosol)
   Genes: SPAR49_RS05875
   Rhea 23287; KEGG R01123; MetaNetX MNXR100796

Genes: SPAR49_RS05865, SPAR49_RS12050, SPAR49_RS05875, SPAR49_RS05860, SPAR49_RS05870